Ascorbate and aldarate metabolism in Prevotella intermedia (strain 17)
Subsystem of Path2Models BMID000000142519, a genome-scale metabolic model of Prevotella intermedia (strain 17). It holds 1 reaction and 1 gene.
The model assigns no subsystems; reactions are grouped by the KEGG pathway of their KEGG reaction, so a group may be only a fragment of its pathway. Arrows are two-way because the pipeline did not curate directions.

reaction | equation | compartment | EC | gene rule | PMID
MNXR24865_i: UDP-glucose:NAD+ 6-oxidoreductase | H2O + UDP-D-glucose(2-) + 2 NAD(+) ⇌ 3 H(+) + 2 NADH(2-) + UDP-alpha-D-glucuronate(3-) | intracellular | 1.1.1.22 | PIN17_A1258 | -